Toluene degradation in Hirschia baltica (strain ATCC 49814 / DSM 5838 / IFAM 1418)
Subsystem of Path2Models BMID000000140420, a genome-scale metabolic model of Hirschia baltica (strain ATCC 49814 / DSM 5838 / IFAM 1418). It holds 5 reactions and 12 genes.
The model assigns no subsystems; reactions are grouped by the KEGG pathway of their KEGG reaction, so a group may be only a fragment of its pathway. Arrows are two-way because the pipeline did not curate directions.

1. dienelactone hydrolase (MNXR58015_i), EC 3.1.1.45
   H2O + 3-Chloro-2-methyldienelactone <=> H(+) + 3-chloro-2-methyl-maleylacetate  (intracellular)
   Genes: Hbal_2445

2. dienelactone hydrolase (MNXR10797_i), EC 3.1.1.-, 3.1.1.45
   H2O + 2-chloro-5-methyl-dienelactone <=> H(+) + 2-chloro-5-methyl-maleylacetate  (intracellular)
   Genes: Hbal_2445

3. Toluene,NADPH:oxogen oxidoreductase (3-hydroxylating) (MNXR15357_i), EC 1.14.13.-
   H2O + 3-phenylphenol + NADP(+) <=> H(+) + dioxygen + NADPH + toluene  (intracellular)
   Genes: Hbal_2393

4. toluene,NADH:oxygen oxidoreductase (1,2-hydroxylating) (MNXR7592_i), EC 1.14.12.11
   H(+) + NADH(2-) + dioxygen + toluene <=> toluene-cis-1,2-dihydrodiol + NAD(+)  (intracellular)
   Genes: Hbal_2822

5. R05599 (MNXR16220_i), EC 4.2.1.-
   H2O + (E)-2-benzylidenesuccinyl-CoA(5-) <=> 2-carboxymethyl-3-hydroxyphenylpropionyl-CoA  (intracellular)
   Genes: MetaCyc_GHMV_1385_MONOMER or MetaCyc_GHMV_1443_MONOMER or MetaCyc_GHMV_2045_MONOMER or MetaCyc_GHMV_2524_MONOMER or MetaCyc_GHMV_2739_MONOMER or MetaCyc_GHMV_2747_MONOMER or MetaCyc_GHMV_2876_MONOMER or MetaCyc_GHMV_2898_MONOMER or MetaCyc_GHMV_3087_MONOMER

Genes: Hbal_2822, Hbal_2445, Hbal_2393, MetaCyc_GHMV_1385_MONOMER, MetaCyc_GHMV_1443_MONOMER, MetaCyc_GHMV_2045_MONOMER, MetaCyc_GHMV_2524_MONOMER, MetaCyc_GHMV_2739_MONOMER, MetaCyc_GHMV_2747_MONOMER, MetaCyc_GHMV_2876_MONOMER, MetaCyc_GHMV_2898_MONOMER, MetaCyc_GHMV_3087_MONOMER